One subsystem of Path2Models BMID000000141764, a genome-scale metabolic model of Pelobacter carbinolicus (strain DSM 2380 / Gra Bd 1): 16 reactions and 21 genes.
The model assigns no subsystems; reactions are grouped by the KEGG pathway of their KEGG reaction, so a group may be only a fragment of its pathway. Arrows are two-way because the pipeline did not curate directions.

reaction | equation | compartment | EC | gene rule | PMID
Acetyl-CoA:carbon-dioxide ligase (ADP-forming) | H(+) + malonyl-CoA(5-) + ADP + phosphate <-> acetyl-CoA(4-) + ATP + bicarbonate | intracellular | 6.4.1.2 | Pcar_0737 or Pcar_1223 or Pcar_2127 or Pcar_2128 | -
3-Oxopropanoate:NAD+ oxidoreductase (decarboxylating, CoA-acetylating) | CoA + 3-oxopropanoate + NAD(+) <-> NADH(2-) + CO(2) + acetyl-CoA(4-) | intracellular | 1.2.1.-, 1.2.1.18, 1.2.1.27 | Pcar_2505 | -
3-Oxopropanoate:NADP+ oxidoreductase (decarboxylating, CoA-acetylating) | CO(2) + acetyl-CoA(4-) + NADPH <-> CoA + 3-oxopropanoate + NADP(+) | intracellular | 1.2.1.-, 1.2.1.18 | Pcar_2505 | -
3-oxopropanoate:NADP+ oxidoreductase (CoA-malonylating) | H(+) + malonyl-CoA(5-) + NADPH <-> CoA + 3-oxopropanoate + NADP(+) | intracellular | 1.2.1.-, 1.2.1.18, 1.2.1.75 | Pcar_2505 | -
(S)-Methylmalonate semialdehyde:NAD+ oxidoreductase (CoA-propanoylating) | CoA + NAD(+) + (S)-methylmalonate semialdehyde <-> NADH(2-) + CO(2) + propionyl-CoA(4-) | intracellular | 1.2.1.27 | Pcar_2505 | -
2-oxobutanoate:ferredoxin 2-oxidoreductase (CoA-propanoylating) | 2 H(+) + CO(2) + 2 reduced ferredoxin + propionyl-CoA(4-) <-> CoA + 2-oxobutanoate + 2 oxidized ferredoxin | intracellular | 1.2.7.1, 1.2.7.2 | Pcar_1238 or Pcar_1239 or Pcar_1240 | -
propanoyl-CoA:formate C-propanoyltransferase | formate + propionyl-CoA(4-) <-> CoA + 2-oxobutanoate | intracellular | 2.3.1.54 | Pcar_0937 or Pcar_1397 | -
Propane-1,3-diol:NAD+ 1-oxidoreductase | H(+) + NADH(2-) + propanal <-> propan-1-ol + NAD(+) | intracellular | 1.1.1.1, 1.1.1.202 | Pcar_0257 or Pcar_2510 | -
3-Oxopropanoate:NAD+ oxidoreductase (decarboxylating, CoA-acetylating) | H(+) + NADH(2-) + (R)-methylmalonyl-CoA(5-) <-> CoA + NAD(+) + (S)-methylmalonate semialdehyde | intracellular | 1.2.1.18 | Pcar_2505 | -
propanoyl-CoA:phosphate propanoyltransferase | CoA + propanoyl phosphate <-> propionyl-CoA(4-) + phosphate | intracellular | 2.3.1.8, 2.3.1.n10 | Pcar_2542 or Pcar_2850 | -
Propionyladenylate:CoA propionyltransferase | H(+) + AMP + propionyl-CoA(4-) <-> CoA + propanoyl-AMP(1-) | intracellular | 6.2.1.1, 6.2.1.17 | Pcar_1242 | -
ATP:propanoate adenylyltransferase | H(+) + ATP + propionate <-> diphosphate(3-) + propanoyl-AMP(1-) | intracellular | 2.8.3.1, 6.2.1.1, 6.2.1.17 | Pcar_1242 | -
(2S,3R)-3-Hydroxybutane-1,2,3-tricarboxylate hydro-lyase | (2S,3R)-3-hydroxybutane-1,2,3-tricarboxylate <-> (Z)-but-2-ene-1,2,3-tricarboxylate + H2O | intracellular | 4.2.1.99 | Pcar_2165 | -
ATP:propanoate phosphotransferase | ATP + propionate <-> propanoyl phosphate + ADP | intracellular | 2.7.2.1, 2.7.2.15 | Pcar_0557 or Pcar_2427 or Pcar_2543 | -
Succinate:CoA ligase (ADP-forming) | ADP + phosphate + succinyl-CoA(5-) <-> CoA + succinate(2-) + ATP | intracellular | 6.2.1.4, 6.2.1.5 | Pcar_0246 or Pcar_0247 | -
Succinate:CoA ligase (GDP-forming) | H(+) + CoA + succinate(2-) + GTP <-> GDP(2-) + phosphate + succinyl-CoA(5-) | intracellular | 6.2.1.4 | Pcar_0246 or Pcar_0247 | -

Genes: Pcar_0246, Pcar_0247, Pcar_2505, Pcar_0257, Pcar_2510, Pcar_0737, Pcar_1223, Pcar_2127, Pcar_2128, Pcar_2542, Pcar_2850, Pcar_0937, Pcar_1397, Pcar_2165, Pcar_1242, Pcar_0557, Pcar_2427, Pcar_2543, Pcar_1238, Pcar_1239, Pcar_1240

Subsystem: Propanoate metabolism